Mada85 (Talon-Jost/SynCom): C4 photosynthetic carbon assimilation cycle, NAD-ME type
Organism: an organism or community that the file does not name
14 reactions and 10 genes.

reaction | equation | compartment | EC | gene rule | PMID
rxn00102_c0: carbonate hydro-lyase (carbon-dioxide-forming) | H+ + H2CO3 <=> H2O + CO2 | cytosol | 4.2.1.1 | (gnl_DSMZ_unitig_0_quiver_consensus_2700851_2701951 or gnl_DSMZ_unitig_0_quiver_consensus_458379_459596) and gnl_DSMZ_unitig_0_quiver_consensus_464276_465205 | -
rxn00159_c0: (S)-malate:NAD+ oxidoreductase (decarboxylating) | NAD + L-Malate => CO2 + Pyruvate + NADH | cytosol | 1.1.1.38 | gnl_DSMZ_unitig_0_quiver_consensus_146075_147256 or gnl_DSMZ_unitig_0_quiver_consensus_779870_780994 | -
rxn00151_c0: ATP:pyruvate,phosphate phosphotransferase | Phosphate + Pyruvate + ATP => PPi + 2 H+ + AMP + Phosphoenolpyruvate | cytosol | 2.7.9.1 | gnl_DSMZ_unitig_0_quiver_consensus_3085400_3088024 | -
rxn00251_c0: phosphate:oxaloacetate carboxy-lyase (adding phosphate;phosphoenolpyruvate-forming) | H2O + CO2 + Phosphoenolpyruvate => Phosphate + H+ + Oxaloacetate | cytosol | 4.1.1.31 | - | -
rxn00162_c0: oxaloacetate carboxy-lyase (pyruvate-forming) | H+ + Oxaloacetate => CO2 + Pyruvate | cytosol | 1.1.1.38 | gnl_DSMZ_unitig_0_quiver_consensus_1970391_1973759 or gnl_DSMZ_unitig_0_quiver_consensus_146075_147256 or gnl_DSMZ_unitig_0_quiver_consensus_779870_780994 | -
rxn00191_c0: L-Alanine:2-oxoglutarate aminotransferase | 2-Oxoglutarate + L-Alanine <=> Pyruvate + L-Glutamate | cytosol | 2.6.1.2 | gnl_DSMZ_unitig_0_quiver_consensus_2837913_2839112 | -
rxn00260_c0: L-Aspartate:2-oxoglutarate aminotransferase | 2-Oxoglutarate + L-Aspartate <=> L-Glutamate + Oxaloacetate | cytosol | 2.6.1.1 | gnl_DSMZ_unitig_0_quiver_consensus_539449_538238 | -
rxn00493_c0: L-Phenylalanine:2-oxoglutarate aminotransferase | 2-Oxoglutarate + L-Phenylalanine <=> L-Glutamate + Phenylpyruvate | cytosol | 2.6.1.1, 2.6.1.57, 2.6.1.27 | gnl_DSMZ_unitig_0_quiver_consensus_539449_538238 | -
rxn00527_c0: L-Tyrosine:2-oxoglutarate aminotransferase | 2-Oxoglutarate + L-Tyrosine <=> L-Glutamate + p-hydroxyphenylpyruvate | cytosol | 2.6.1.1 | gnl_DSMZ_unitig_0_quiver_consensus_539449_538238 | -
rxn00647_c0: L-Cysteine:2-oxoglutarate aminotransferase | 2-Oxoglutarate + L-Cysteine <=> L-Glutamate + Mercaptopyruvate | cytosol | 2.6.1.1 | gnl_DSMZ_unitig_0_quiver_consensus_539449_538238 | -
rxn01757_c0: L-Cysteate:2-oxoglutarate aminotransferase | 2-Oxoglutarate + L-Cysteate <=> L-Glutamate + 3-Sulfopyruvate | cytosol | 2.6.1.1 | gnl_DSMZ_unitig_0_quiver_consensus_539449_538238 | -
rxn01906_c0: 3-Sulfino-L-alanine:2-oxoglutarate aminotransferase | 2-Oxoglutarate + 3-Sulfinoalanine <=> L-Glutamate + 3-Sulfinopyruvate | cytosol | 2.6.1.1 | gnl_DSMZ_unitig_0_quiver_consensus_539449_538238 | -
rxn15507_c0: L-erythro-4-Hydroxyglutamate:2-oxoglutarate aminotransferase | 2-Oxoglutarate + (2S,4R)-2-amino-4-hydroxypentanedioate <=> L-Glutamate + (2R)-2-hydroxy-4-oxopentanedioate | cytosol | 2.6.1.1 | gnl_DSMZ_unitig_0_quiver_consensus_539449_538238 | -
rxn00248_c0: (S)-malate:NAD+ oxidoreductase | NAD + L-Malate <=> H+ + NADH + Oxaloacetate | cytosol | 1.1.1.37 | gnl_DSMZ_unitig_0_quiver_consensus_2477618_2478604 | -